Pathway: RNA polymerase - Erythrobacter sp. KY5
KEGG pathway erk03020
Organism: Erythrobacter sp. KY5 (Prokaryotes > Bacteria > Alphaproteobacteria > Erythrobacter)
Derived from the reference map by orthology, which does not show that the pathway is active here.
Only part of this genome's gene assignments is listed here.
Class: Genetic Information Processing > Transcription

## Genes
CD351_11925: DNA-directed RNA polymerase subunit alpha [K03040; EC 2.7.7.6]
rpoB (CD351_00855): DNA-directed RNA polymerase subunit beta [K03043; EC 2.7.7.6]
rpoC (CD351_00850): DNA-directed RNA polymerase subunit beta' [K03046; EC 2.7.7.6]
CD351_00390: DNA-directed RNA polymerase subunit omega [K03060; EC 2.7.7.6]
